One subsystem of Path2Models BMID000000141013, a genome-scale metabolic model of Yersinia pestis bv. Antiqua (strain Antiqua): 4 reactions and 5 genes.
The model assigns no subsystems; reactions are grouped by the KEGG pathway of their KEGG reaction, so a group may be only a fragment of its pathway. Arrows are two-way because the pipeline did not curate directions.

- H(+) + L-dopa zwitterion ⇌ CO(2) + dopamine in the intracellular. 3,4-Dihydroxy-L-phenylalanine carboxy-lyase (EC 4.1.1.25, 4.1.1.28), encoded by YPA_0905 or MetaCyc_GHZU_940_MONOMER.
- H(+) + L-tyrosine zwitterion ⇌ CO(2) + tyramine in the intracellular. L-tyrosine carboxy-lyase (tyramine-forming) (EC 4.1.1.25, 4.1.1.28), encoded by YPA_0905.
- 2-oxoglutarate + L-tyrosine zwitterion ⇌ 3-(4-hydroxyphenyl)pyruvate + L-glutamate in the intracellular. L-tyrosine:2-oxoglutarate aminotransferase (EC 2.6.1.1, 2.6.1.5, 2.6.1.57, 2.6.1.9), encoded by YPA_0704 or YPA_0843 or YPA_3963.
- H(+) + H2O + dioxygen + L-tyrosine zwitterion ⇌ H(+) + NH4(+) + 3-(4-hydroxyphenyl)pyruvate + hydrogen peroxide in the intracellular. L-Tyrosine:oxygen oxidoreductase (deaminating) (EC 1.4.3.2), encoded by YPA_0704 or YPA_0843 or YPA_3963.

Subsystem: Isoquinoline alkaloid biosynthesis